One subsystem of RA7 (SystemsBioinformatics/pub-data), a genome-scale metabolic model of Pseudomonas putida KT2440: 4 reactions and 7 genes.

- ATP + D-glycerate -> 2-phospho-D-glycerate + ADP + H+ in the system. glycerate 2-kinase (EC 2.7.1.165), encoded by PP_3178 or PP_4300.
- D-glycerate + NAD+ <-> NADH + H+ + tartronate semialdehyde in the system. tartronate semialdehyde reductase, encoded by PP_4299.
- an oxidized electron carrier + glycolate -> A(H2) + glyoxylate in the system. glycolate dehydrogenase;glycolate oxidase (EC 1.1.99.14), encoded by PP_3745 or PP_3746 or PP_3747.
- 2 glyoxylate + H+ -> CO2 + tartronate semialdehyde in the system. glyoxylate carboligase (EC 4.1.1.47), encoded by PP_4297.

Genes: PP_3178, PP_4300, PP_4299, PP_3745, PP_3746, PP_3747, PP_4297

Subsystem: glycolate and glyoxylate degradation I